One subsystem of AGORA2 Salmonella enterica subsp enterica serovar Newport str Levine 15, a genome-scale metabolic model of Salmonella enterica subsp enterica serovar Newport str Levine 15, version 2.01: 38 reactions and 62 genes.

1. 6-phospho-beta-glucosidase, EC 3.2.1.86
   H2O + Salicin 6-phosphate → 2-(Hydroxymethyl)phenol + D-Glucose 6-phosphate  (cytosol)
   Genes: WP_001230141.1 or SEENLE15_RS04165 or WP_000078778.1 or WP_001270479.1

2. alpha-D-Glucose 6-phosphate ketol-isomerase, EC 5.3.1.9
   D-Glucose 6-phosphate ⇌ beta-D-glucose 6-phosphate  (cytosol)
   Genes: SEENLE15_RS22845 or WP_000790042.1

3. beta-D-Glucose 6-phosphate ketol-isomerase, EC 5.3.1.9
   beta-D-glucose 6-phosphate ⇌ D-Fructose 6-phosphate  (cytosol)
   Genes: WP_000790042.1 or SEENLE15_RS22845

4. Phosphofructokinase, EC 2.7.1.11
   ATP + D-Fructose 6-phosphate → ADP + D-Fructose 1,6-bisphosphate + H+  (cytosol)
   Genes: 930779.3.1128_23.peg or 930779.3.1970_22.peg

5. Fructose-Bisphosphate Aldolase, EC 4.1.2.13
   D-Fructose 1,6-bisphosphate ⇌ Dihydroxyacetone phosphate + Glyceraldehyde 3-phosphate  (cytosol)
   Genes: 930779.3.1306_4.peg or 930779.3.2462_5.peg

6. Triose-Phosphate Isomerase, EC 5.3.1.1
   Dihydroxyacetone phosphate ⇌ Glyceraldehyde 3-phosphate  (cytosol)
   Genes: 930779.3.1950_45.peg

7. Glyceraldehyde-3-Phosphate Dehydrogenase, EC 1.2.1.12, 1.2.1.59
   Glyceraldehyde 3-phosphate + NAD+ + phosphate ⇌ 3-Phospho-D-glyceroyl phosphate + H+ + NADH  (cytosol)

8. Acylphosphatase, EC 3.6.1.7
   3-Phospho-D-glyceroyl phosphate + H2O → 3-Phospho-D-glycerate + H+ + phosphate  (cytosol)
   Genes: SEENLE15_RS15375

9. Phosphoglycerate Kinase, EC 2.7.2.3
   3-Phospho-D-glycerate + ATP ⇌ 3-Phospho-D-glyceroyl phosphate + ADP  (cytosol)
   Genes: 930779.3.2461_30.peg

10. Diphosphoglyceromutase, EC 5.4.2.4
   3-Phospho-D-glyceroyl phosphate ⇌ 2,3-bisphosphonato-D-glycerate(5-) + H+  (cytosol)
   Genes: SEENLE15_RS09160 or SEENLE15_RS09280 or WP_000790549.1

11. D-Glyceraldehyde-3-phosphate:NADP+ oxidoreductase(phosphorylating), EC 1.2.1.13, 1.2.1.59
   Glyceraldehyde 3-phosphate + NADP+ + phosphate ⇌ 3-Phospho-D-glyceroyl phosphate + H+ + NADPH  (cytosol)
   Genes: 930779.3.3979_12.peg

12. Phosphoglycerate Mutase, EC 5.4.2.1, 5.4.2.11, 5.4.2.12
   D-Glycerate 2-phosphate ⇌ 3-Phospho-D-glycerate  (cytosol)
   Genes: 930779.3.3714_33.peg or 930779.3.3907_33.peg

13. Fructose-Bisphosphatase, EC 3.1.3.11
   D-Fructose 1,6-bisphosphate + H2O → D-Fructose 6-phosphate + phosphate  (cytosol)
   Genes: 930779.3.1659_8.peg or 930779.3.1946_10.peg

14. Glucose-6-Phosphate Isomerase, EC 5.3.1.9
   D-Glucose 6-phosphate ⇌ D-Fructose 6-phosphate  (cytosol)
   Genes: 930779.3.4364_27.peg

15. Phosphoglucomutase, EC 5.4.2.2, 5.4.2.5, 5.4.2.8
   D-Glucose 1-phosphate ⇌ D-Glucose 6-phosphate  (cytosol)

16. Salicin 6 phosphate glucohydrolase, EC 3.2.1.86
   H2O + Salicin 6-phosphate → 2-(Hydroxymethyl)phenol + beta-D-glucose 6-phosphate  (cytosol)
   Genes: (WP_001270479.1 or WP_000078778.1 or SEENLE15_RS04165 or WP_001230141.1) or (SEENLE15_RS04165 or WP_001230141.1 or WP_001270479.1 or WP_000078778.1)

17. Arbutin 6-phosphate glucohydrolase, EC 3.2.1.86
   Arbutin 6-phosphate + H2O → D-Glucose 6-phosphate + Hydroquinone  (cytosol)
   Genes: SEENLE15_RS04165 or WP_001230141.1 or WP_001270479.1 or WP_000078778.1

18. Arbutin 6-phosphate glucohydrolase, EC 3.2.1.86
   Arbutin 6-phosphate + H2O → beta-D-glucose 6-phosphate + Hydroquinone  (cytosol)
   Genes: (SEENLE15_RS04165 or WP_001230141.1 or WP_001270479.1 or WP_000078778.1) or (WP_001230141.1 or SEENLE15_RS04165 or WP_000078778.1 or WP_001270479.1)

19. alcohol dehydrogenase (ethanol), EC 1.1.1.1, 1.1.1.71
   Ethanol + NAD+ ⇌ Acetaldehyde + H+ + NADH  (cytosol)
   Genes: (SEENLE15_RS11475 or SEENLE15_RS12455 or SEENLE15_RS21575 or SEENLE15_RS16600 or WP_000152557.1 or WP_000864928.1) or (WP_000152557.1 or WP_000864928.1 or SEENLE15_RS11475 or SEENLE15_RS12455 or SEENLE15_RS16600 or SEENLE15_RS21575)

20. Aldehyde Dehydrogenase (Acetaldehyde, NAD), EC 1.2.1.3, 1.2.1.5
   Acetaldehyde + H2O + NAD+ → Acetate + 2 H+ + NADH  (cytosol)
   Genes: WP_000153505.1 or SEENLE15_RS03730 or WP_001097672.1 or WP_000183985.1

21. Acetyl Coenzyme A Synthetase, EC 6.2.1.1
   Acetate + ATP + CoA → Acetyl-CoA + AMP + Diphosphate  (cytosol)
   Genes: WP_000083877.1 or SEENLE15_RS22565

22. pyruvate dehydrogenase (dihydrolipoamide) reversible, EC 2.3.1.12
   S-Acetyldihydrolipoamide + CoA ⇌ Acetyl-CoA + dihydrolipoamide  (cytosol)
   Genes: SEENLE15_RS20135

23. pyruvate dehydrogenase (dihydrolipoamide dehydrogenase), EC 1.8.1.4
   dihydrolipoamide + NAD+ → H+ + lipoamide + NADH  (cytosol)
   Genes: SEENLE15_RS17920 or WP_000972957.1

24. Thiamin diphosphate carboxylase
   Acetaldehyde + Thiamine diphosphate ⇌ Hydroxy ethyl Thiamin diphosphate  (cytosol)
   Genes: SEENLE15_RS07585 or SEENLE15_RS07585

25. aldehyde dehydrogenase D glyceraldehyde NAD
   D-Glyceraldehyde + H2O + NAD+ → D-glycerate + 2 H+ + NADH  (cytosol)
   Genes: WP_000153505.1 or SEENLE15_RS03730 or WP_001097672.1 or WP_000183985.1

26. 6-phospho-beta-glucosidase, EC 3.2.1.86
   6-Phospho-beta-D-glucosyl-(1,4)-D-glucose + H2O → D-Glucose 6-phosphate + D-glucose  (cytosol)
   Genes: (WP_001230141.1 or SEENLE15_RS04165 or WP_000078778.1 or WP_001270479.1) or (WP_001270479.1 or WP_000078778.1 or SEENLE15_RS04165 or WP_001230141.1)

27. aldose 1-epimerase (glucose), reversible, EC 5.1.3.3
   beta D-glucose ⇌ D-glucose  (cytosol)
   Genes: (SEENLE15_RS16865 or WP_000555579.1) or SEENLE15_RS16850

28. Hexokinase (D-Glucose:ATP), EC 2.7.1.1, 2.7.1.2
   ATP + D-glucose → ADP + D-Glucose 6-phosphate + H+  (cytosol)
   Genes: WP_000170380.1 or SEENLE15_RS07595

29. Enolase, EC 4.2.1.11
   D-Glycerate 2-phosphate ⇌ H2O + Phosphoenolpyruvate  (cytosol)
   Genes: 930779.3.2590_3.peg

30. Pyruvate Kinase, EC 2.7.1.40
   ADP + H+ + Phosphoenolpyruvate → ATP + Pyruvate  (cytosol)
   Genes: 930779.3.1077_36.peg or 930779.3.2594_36.peg

31. L-Lactate Dehydrogenase, EC 1.1.1.27
   L-lactate + NAD+ ⇌ H+ + NADH + Pyruvate  (cytosol)
   Genes: SEENLE15_RS00705 or SEENLE15_RS00705

32. phosphoenolpyruvate synthase, EC 2.7.9.2
   ATP + H2O + Pyruvate → AMP + 2 H+ + Phosphoenolpyruvate + phosphate  (cytosol)
   Genes: SEENLE15_RS13575 or WP_000069339.1

33. fructose-1-phosphate kinase, EC 2.7.1.56
   ATP + D-Fructose 1-phosphate → ADP + D-Fructose 1,6-bisphosphate + H+  (cytosol)
   Genes: ((WP_000091249.1 or WP_001520582.1 or SEENLE15_RS08590) and unknown gene) or (SEENLE15_RS16860 or WP_001049370.1)

34. Glucose-1-phosphatase, irreversible
   D-Glucose 1-phosphate + H2O → D-glucose + phosphate  (cytosol)
   Genes: SEENLE15_RS15195 or WP_000965698.1

35. glucose-1-phosphate adenylyltransferase, EC 2.7.7.27
   ATP + D-Glucose 1-phosphate + H+ → ADP alpha-D-glucoside(2-) + Diphosphate  (cytosol)
   Genes: (WP_000253995.1 or SEENLE15_RS01535) and unknown gene

36. ATPD-glucose 6-phosphotransferase, EC 2.7.1.1
   ATP + beta D-glucose → ADP + beta-D-glucose 6-phosphate + H+  (cytosol)
   Genes: WP_000170380.1 or SEENLE15_RS07595

37. 3-Phospho-D-erythronate hydro-lyase
   3-Phospho-D-erythronate ⇌ H2O + Phosphoenol-4-deoxy-3-tetrulosonate  (cytosol)
   Genes: WP_001255569.1 or SEENLE15_RS08105

38. Phosphofructokinase, EC 2.7.1.11
   ATP + D-Tagatose 6-phosphate → ADP + H+ + D-Tagatose 1,6-biphosphate  (cytosol)
   Genes: ((SEENLE15_RS08590 or WP_001520582.1 or WP_000091249.1) and unknown gene) or SEENLE15_RS23640 or WP_000988259.1 or (SEENLE15_RS16860 or WP_001049370.1)

Genes: WP_001230141.1, SEENLE15_RS04165, WP_000078778.1, WP_001270479.1, WP_000083877.1, SEENLE15_RS22565, SEENLE15_RS15375, SEENLE15_RS11475, SEENLE15_RS12455, SEENLE15_RS21575, SEENLE15_RS16600, WP_000152557.1, WP_000864928.1, WP_000153505.1, SEENLE15_RS03730, WP_001097672.1, WP_000183985.1, SEENLE15_RS09160, SEENLE15_RS09280, WP_000790549.1, 930779.3.2590_3.peg, 930779.3.1306_4.peg, 930779.3.2462_5.peg, 930779.3.1659_8.peg, 930779.3.1946_10.peg, WP_000091249.1, WP_001520582.1, SEENLE15_RS08590, SEENLE15_RS16860, WP_001049370.1, SEENLE15_RS15195, WP_000965698.1, SEENLE15_RS22845, WP_000790042.1, SEENLE15_RS16865, WP_000555579.1, SEENLE15_RS16850, 930779.3.3979_12.peg, WP_000253995.1, SEENLE15_RS01535, WP_000170380.1, SEENLE15_RS07595, SEENLE15_RS00705, SEENLE15_RS20135, SEENLE15_RS17920, WP_000972957.1, WP_001255569.1, SEENLE15_RS08105, 930779.3.1128_23.peg, 930779.3.1970_22.peg, SEENLE15_RS23640, WP_000988259.1, 930779.3.4364_27.peg, 930779.3.2461_30.peg, 930779.3.3714_33.peg, 930779.3.3907_33.peg, SEENLE15_RS13575, WP_000069339.1, 930779.3.1077_36.peg, 930779.3.2594_36.peg, SEENLE15_RS07585, 930779.3.1950_45.peg

Subsystem: Glycolysis/gluconeogenesis